Pathway: Cysteine and methionine metabolism - Cronobacter sakazakii Sp291
KEGG pathway csz00270
Organism: Cronobacter sakazakii Sp291 (Prokaryotes > Bacteria > Enterobacteria > Cronobacter)
Derived from the reference map by orthology, which does not show that the pathway is active here.
Class: Metabolism > Amino acid metabolism

Cysteine and methionine are sulfur-containing amino acids. Cysteine is synthesized from serine through different pathways in different organism groups. In bacteria and plants, cysteine is converted from serine (via acetylserine) by transfer of hydrogen sulfide. In animals, methionine-derived homocysteine is used as sulfur source and its condensation product with serine (cystathionine) is converted to cysteine. Cysteine is metabolized to pyruvate in multiple routes. Methionine is an essential amino acid, which animals cannot synthesize. In bacteria and plants, methionine is synthesized from aspartate. S-Adenosylmethionine (SAM), synthesized from methionine and ATP, is a methyl group donor in many important transfer reactions including DNA methylation for regulation of gene expression. SAM may also be used to regenerate methionine in the methionine salvage pathway.

Methionine salvage pathway (module M00034, complete in this genome):
Step 1: L-Methionine => S-Adenosyl-L-methionine. Orthophosphate + Diphosphate + S-Adenosyl-L-methionine <=> ATP + L-Methionine + H2O (R00177, EC 2.5.1.6). Catalysed by S-adenosylmethionine synthetase: CSSP291_02055.
Step 2: S-Adenosyl-L-methionine => S-Adenosylmethioninamine. S-Adenosyl-L-methionine + H+ <=> S-Adenosylmethioninamine + CO2 (R00178, EC 4.1.1.50). Catalysed by S-adenosylmethionine decarboxylase: CSSP291_14865.
Step 3: S-Adenosylmethioninamine => 5'-Methylthioadenosine. S-Adenosylmethioninamine + Putrescine <=> 5'-Methylthioadenosine + Spermidine (R01920, EC 2.5.1.16). Catalysed by spermidine synthase: CSSP291_14860.
Step 4: 5'-Methylthioadenosine => 5-Methylthio-D-ribose. 5'-Methylthioadenosine + H2O <=> Adenine + 5-Methylthio-D-ribose (R01401, EC 3.2.2.9). Catalysed by adenosylhomocysteine nucleosidase: CSSP291_14715.
Step 5: 5-Methylthio-D-ribose => S-Methyl-5-thio-D-ribose 1-phosphate. ATP + 5-Methylthio-D-ribose <=> ADP + S-Methyl-5-thio-D-ribose 1-phosphate (R04143, EC 2.7.1.100). Catalysed by 5-methylthioribose kinase: mtnK (CSSP291_03980).
Alternative to steps 4-5: 5'-Methylthioadenosine => S-Methyl-5-thio-D-ribose 1-phosphate. 5'-Methylthioadenosine + Orthophosphate <=> Adenine + S-Methyl-5-thio-D-ribose 1-phosphate (R01402, EC 2.4.2.28). Catalysed by purine-nucleoside/S-methyl-5'-thioadenosine phosphorylase / adenosine deaminase: CSSP291_03295.
Step 6: S-Methyl-5-thio-D-ribose 1-phosphate <=> S-Methyl-5-thio-D-ribulose 1-phosphate (R04420, EC 5.3.1.23). Catalysed by methylthioribose-1-phosphate isomerase: CSSP291_03985.
Step 7: S-Methyl-5-thio-D-ribulose 1-phosphate => 2,3-Diketo-5-methylthiopentyl-1-phosphate. S-Methyl-5-thio-D-ribulose 1-phosphate <=> 2,3-Diketo-5-methylthiopentyl-1-phosphate + H2O (R07392, EC 4.2.1.109). Catalysed by methylthioribulose-1-phosphate dehydratase: CSSP291_12845.
Step 8: 2,3-Diketo-5-methylthiopentyl-1-phosphate => 2-Hydroxy-3-keto-5-methylthiopentenyl-1-phosphate. Reaction R07393. No gene is listed for this step.
Step 9: 2-Hydroxy-3-keto-5-methylthiopentenyl-1-phosphate => 1,2-Dihydroxy-5-(methylthio)pent-1-en-3-one. Reaction R07394. No gene is listed for this step.
Alternative to steps 8-9: 2,3-Diketo-5-methylthiopentyl-1-phosphate => 1,2-Dihydroxy-5-(methylthio)pent-1-en-3-one. 2,3-Diketo-5-methylthiopentyl-1-phosphate + H2O <=> 1,2-Dihydroxy-5-(methylthio)pent-1-en-3-one + Orthophosphate (R07395, EC 3.1.3.77). Catalysed by enolase-phosphatase E1: CSSP291_12850.
Step 10: 1,2-Dihydroxy-5-(methylthio)pent-1-en-3-one => 4-Methylthio-2-oxobutanoic acid. 1,2-Dihydroxy-5-(methylthio)pent-1-en-3-one + Oxygen <=> 4-Methylthio-2-oxobutanoic acid + Formate (R07364, EC 1.13.11.54). Catalysed by 1,2-dihydroxy-3-keto-5-methylthiopentene dioxygenase: CSSP291_12855.
Step 11: 4-Methylthio-2-oxobutanoic acid => L-Methionine. 4-Methylthio-2-oxobutanoic acid + L-Glutamate <=> L-Methionine + 2-Oxoglutarate (R07396, EC 2.6.1.57). Catalysed by aromatic-amino-acid transaminase: CSSP291_00455.

Methionine biosynthesis, aspartate => homoserine => methionine (module M00017, complete in this genome):
Step 1: L-Aspartate => 4-Phospho-L-aspartate. ATP + L-Aspartate <=> ADP + 4-Phospho-L-aspartate (R00480, EC 2.7.2.4). Catalysed by aspartate kinase: CSSP291_00305; bifunctional aspartokinase / homoserine dehydrogenase 1: thrA (CSSP291_15435); bifunctional aspartokinase / homoserine dehydrogenase 2: metL (CSSP291_17655).
Step 2: 4-Phospho-L-aspartate => L-Aspartate 4-semialdehyde. L-Aspartate 4-semialdehyde + Orthophosphate + NADP+ <=> 4-Phospho-L-aspartate + NADPH + H+ (R02291, EC 1.2.1.11). Catalysed by aspartate-semialdehyde dehydrogenase: CSSP291_19840.
Step 3: L-Aspartate 4-semialdehyde <=> L-Homoserine. L-Homoserine + NAD+ <=> L-Aspartate 4-semialdehyde + NADH + H+ (R01773, EC 1.1.1.3). Catalysed by bifunctional aspartokinase / homoserine dehydrogenase 1: thrA; bifunctional aspartokinase / homoserine dehydrogenase 2: metL. Alternatively: L-Homoserine + NADP+ <=> L-Aspartate 4-semialdehyde + NADPH + H+ (R01775, EC 1.1.1.3). Catalysed by bifunctional aspartokinase / homoserine dehydrogenase 1: thrA; bifunctional aspartokinase / homoserine dehydrogenase 2: metL.
Step 4: L-Homoserine <=> O-Succinyl-L-homoserine. Succinyl-CoA + L-Homoserine <=> CoA + O-Succinyl-L-homoserine (R01777, EC 2.3.1.46). Catalysed by homoserine O-succinyltransferase/O-acetyltransferase: CSSP291_00220.
Step 5: O-Succinyl-L-homoserine => L-Cystathionine. O-Succinyl-L-homoserine + L-Cysteine <=> L-Cystathionine + Succinate (R03260, EC 2.5.1.48). Catalysed by cystathionine gamma-synthase: CSSP291_17660.
Step 6: From the product of step 3: L-Homoserine => O-Phospho-L-homoserine. ATP + L-Homoserine <=> ADP + O-Phospho-L-homoserine (R01771, EC 2.7.1.39). Catalysed by homoserine kinase: CSSP291_15430.
Step 7: O-Phospho-L-homoserine => L-Cystathionine. Reaction R13363. No gene is listed for this step.
Step 8: L-Cystathionine => L-Homocysteine. L-Cystathionine + H2O <=> L-Homocysteine + Ammonia + Pyruvate (R01286, EC 4.4.1.13). Catalysed by cysteine-S-conjugate beta-lyase: CSSP291_01270; cysteine-S-conjugate beta-lyase: CSSP291_06685, CSSP291_09415.
Step 9: L-Homocysteine => L-Methionine. 5-Methyltetrahydrofolate + L-Homocysteine <=> Tetrahydrofolate + L-Methionine (R00946, EC 2.1.1.13). Catalysed by 5-methyltetrahydrofolate--homocysteine methyltransferase: metH (CSSP291_00245). Alternatively: 5-Methyltetrahydropteroyltri-L-glutamate + L-Homocysteine <=> Tetrahydropteroyltri-L-glutamate + L-Methionine (R04405, EC 2.1.1.14). Catalysed by 5-methyltetrahydropteroyltriglutamate--homocysteine methyltransferase: CSSP291_17275.

Cysteine biosynthesis, serine => cysteine (module M00021, complete in this genome):
Step 1: L-Serine <=> O-Acetyl-L-serine. L-Serine + Acetyl-CoA <=> O-Acetyl-L-serine + CoA (R00586, EC 2.3.1.30). Catalysed by serine O-acetyltransferase: cysE (CSSP291_19090).
Step 2: O-Acetyl-L-serine + Hydrogen sulfide => L-Cysteine. O-Acetyl-L-serine + Hydrogen sulfide <=> L-Cysteine + Acetate (R00897, EC 2.5.1.47). Catalysed by cysteine synthase: CSSP291_04065, CSSP291_13545.

Cysteine biosynthesis, homocysteine + serine => cysteine (module M00338, complete in this genome):
Step 1: L-Serine + L-Homocysteine => L-Cystathionine. L-Serine + L-Homocysteine <=> L-Cystathionine + H2O (R01290, EC 4.2.1.22). Catalysed by cystathionine beta-synthase: CSSP291_13155.
Step 2: L-Cystathionine <=> L-Cysteine. L-Cystathionine + H2O <=> L-Cysteine + Ammonia + 2-Oxobutanoate (R01001, EC 4.4.1.1). Catalysed by cystathionine gamma-lyase: CSSP291_13150.

Cysteine biosynthesis, methionine => cysteine (module M00609, partly present):
Step 1: L-Methionine => S-Adenosyl-L-methionine. Reaction R00177 (CSSP291_02055), as in step 1 of module M00034.
Step 2: S-Adenosyl-L-methionine => S-Adenosyl-L-homocysteine. Reaction R10404. No gene is listed for this step.
Step 3: S-Adenosyl-L-homocysteine => S-Ribosyl-L-homocysteine. S-Adenosyl-L-homocysteine + H2O <=> S-Ribosyl-L-homocysteine + Adenine (R00194, EC 3.2.2.9). Catalysed by adenosylhomocysteine nucleosidase: CSSP291_14715.
Step 4: S-Ribosyl-L-homocysteine => L-Homocysteine. S-Ribosyl-L-homocysteine <=> (S)-4,5-Dihydroxypentane-2,3-dione + L-Homocysteine (R01291, EC 4.4.1.21). Catalysed by S-ribosylhomocysteine lyase: CSSP291_02905.
Step 5: L-Homocysteine => L-Cystathionine. Reaction R10305. No gene is listed for this step.
Step 6: L-Cystathionine <=> L-Cysteine. Reaction R01001 (CSSP291_13150), as in step 2 of module M00338.

Further reactions:
S-Adenosyl-L-methionine => S-Adenosyl-L-homocysteine. S-Adenosyl-L-methionine + DNA cytosine <=> S-Adenosyl-L-homocysteine + 5-Methylcytosine in DNA (R04858, EC 2.1.1.37). Catalysed by DNA (cytosine-5)-methyltransferase 1: CSSP291_05850, CSSP291_15935.
1,2-Dihydroxy-5-(methylthio)pent-1-en-3-one => 3-(Methylthio)propanoate. 1,2-Dihydroxy-5-(methylthio)pent-1-en-3-one + Oxygen <=> 3-(Methylthio)propanoate + Formate + CO (R07363, EC 1.13.11.53). Catalysed by 1,2-dihydroxy-3-keto-5-methylthiopentene dioxygenase: CSSP291_12855.
L-Homocysteine => L-Methionine. S-Methyl-L-methionine + L-Homocysteine <=> 2 L-Methionine (R11063, EC 2.1.1.10). Catalysed by homocysteine S-methyltransferase: mmuM (CSSP291_14005).
L-Homoserine => O-Acetyl-L-homoserine. Acetyl-CoA + L-Homoserine <=> CoA + O-Acetyl-L-homoserine (R01776, EC 2.3.1.31). Catalysed by homoserine O-succinyltransferase/O-acetyltransferase: CSSP291_00220.
O-Acetyl-L-homoserine => L-Homocysteine. O-Acetyl-L-homoserine + Thiosulfate + Thioredoxin + H+ <=> L-Homocysteine + Sulfite + Thioredoxin disulfide + Acetate (R02026). Catalysed by cystathionine gamma-synthase: CSSP291_17660.
O-Acetyl-L-homoserine => L-Cystathionine. O-Acetyl-L-homoserine + L-Cysteine <=> L-Cystathionine + Acetate (R03217, EC 2.5.1.48). Catalysed by cystathionine gamma-synthase: CSSP291_17660.
O-Succinyl-L-homoserine => 2-Oxobutanoate. O-Succinyl-L-homoserine + H2O <=> 2-Oxobutanoate + Succinate + Ammonia (R00999, EC 2.5.1.48). Catalysed by cystathionine gamma-synthase: CSSP291_17660.
2-Oxobutanoate <=> (S)-2-Aminobutanoate. (S)-2-Aminobutanoate + 2-Oxoglutarate <=> 2-Oxobutanoate + L-Glutamate (R10991, EC 2.6.1.42). Catalysed by branched-chain amino acid aminotransferase: CSSP291_17525.
(S)-2-Aminobutanoate => gamma-L-Glutamyl-L-2-aminobutyrate. ATP + L-Glutamate + (S)-2-Aminobutanoate <=> ADP + Orthophosphate + gamma-L-Glutamyl-L-2-aminobutyrate (R10993, EC 6.3.2.2). Catalysed by glutamate---cysteine ligase: CSSP291_02900.
gamma-L-Glutamyl-L-2-aminobutyrate => Ophthalmate. ATP + gamma-L-Glutamyl-L-2-aminobutyrate + Glycine <=> ADP + Orthophosphate + Ophthalmate (R10994, EC 6.3.2.3). Catalysed by glutathione synthase: CSSP291_02030.
O-Succinyl-L-homoserine => L-Homocysteine. O-Succinyl-L-homoserine + Hydrogen sulfide <=> L-Homocysteine + Succinate (R01288, EC 2.5.1.48). Catalysed by cystathionine gamma-synthase: CSSP291_17660.
L-Cysteine <=> Pyruvate. L-Cysteine + H2O <=> Hydrogen sulfide + Pyruvate + Ammonia (R00782, EC 4.4.1.1, 4.4.1.13). Catalysed by cystathionine gamma-lyase: CSSP291_13150; cysteine-S-conjugate beta-lyase: CSSP291_01270; cysteine-S-conjugate beta-lyase: CSSP291_06685, CSSP291_09415.
3-Sulfino-L-alanine => 3-Sulfinylpyruvate. 3-Sulfino-L-alanine + 2-Oxoglutarate <=> 3-Sulfinylpyruvate + L-Glutamate (R02619, EC 2.6.1.1). Catalysed by aspartate aminotransferase: CSSP291_11255.
Mercaptopyruvate => 3-Mercaptolactate. 3-Mercaptolactate + NAD+ <=> Mercaptopyruvate + NADH + H+ (R03104, EC 1.1.1.27). Catalysed by L-lactate dehydrogenase: CSSP291_08685.
Mercaptopyruvate => Pyruvate. Mercaptopyruvate + Thioredoxin <=> Hydrogen sulfide + Pyruvate + Thioredoxin disulfide (R03105, EC 2.8.1.2). Catalysed by thiosulfate/3-mercaptopyruvate sulfurtransferase: sseA (CSSP291_03615).
L-Cysteine <=> Mercaptopyruvate. L-Cysteine + 2-Oxoglutarate <=> Mercaptopyruvate + Glutamate (R00896, EC 2.6.1.1). Catalysed by aspartate aminotransferase: CSSP291_11255.
L-Cysteate <=> 3-Sulfopyruvate. L-Cysteate + 2-Oxoglutarate <=> 3-Sulfopyruvate + L-Glutamate (R02433, EC 2.6.1.1). Catalysed by aspartate aminotransferase: CSSP291_11255.
L-Cysteine <=> D-Cysteine (R00903, EC 5.1.1.10). Catalysed by amino-acid racemase: CSSP291_02395.
D-Cysteine => Pyruvate. D-Cysteine + H2O <=> Hydrogen sulfide + Ammonia + Pyruvate (R01874, EC 4.4.1.15). Catalysed by D-cysteine desulfhydrase: CSSP291_06410.
L-Cystine => Thiocysteine. L-Cystine + H2O <=> Pyruvate + Ammonia + Thiocysteine (R02408, EC 4.4.1.1, 4.4.1.13). Catalysed by cystathionine gamma-lyase: CSSP291_13150; cysteine-S-conjugate beta-lyase: CSSP291_01270; cysteine-S-conjugate beta-lyase: CSSP291_06685, CSSP291_09415.
L-Serine => Dehydroalanine. L-Serine <=> Dehydroalanine + H2O (R00590, EC 4.3.1.17). Catalysed by L-serine dehydratase: CSSP291_02590, CSSP291_07020.
O-Phospho-L-serine <=> 3-Phosphonooxypyruvate. O-Phospho-L-serine + 2-Oxoglutarate <=> 3-Phosphonooxypyruvate + L-Glutamate (R04173, EC 2.6.1.52). Catalysed by phosphoserine aminotransferase: CSSP291_11365.
3-Phosphonooxypyruvate <=> 3-Phospho-D-glycerate. 3-Phospho-D-glycerate + NAD+ <=> 3-Phosphonooxypyruvate + NADH + H+ (R01513, EC 1.1.1.95). Catalysed by D-3-phosphoglycerate dehydrogenase / 2-oxoglutarate reductase: CSSP291_02135.
O-Phospho-L-serine => L-Cysteine. O-Phospho-L-serine + Hydrogen sulfide <=> L-Cysteine + Orthophosphate (R07274, EC 2.5.1.47). Catalysed by cysteine synthase: CSSP291_04065, CSSP291_13545.
O-Acetyl-L-serine => S-Sulfo-L-cysteine. O-Acetyl-L-serine + Thiosulfate <=> S-Sulfo-L-cysteine + Acetate (R03132, EC 2.5.1.144). Catalysed by S-sulfo-L-cysteine synthase (O-acetyl-L-serine-dependent): cysM (CSSP291_04045).
L-Methionine S-oxide => L-Methionine. L-Methionine + Thioredoxin disulfide + H2O <=> L-Methionine S-oxide + Thioredoxin (R02025, EC 1.8.4.14). Catalysed by L-methionine (R)-S-oxide reductase: CSSP291_06925.
(2R)-3-Sulfolactate <=> 3-Sulfopyruvate. (2R)-3-Sulfolactate + NAD+ <=> 3-Sulfopyruvate + NADH + H+ (R07136, EC 1.1.1.37). Catalysed by malate dehydrogenase: CSSP291_16820.

Modules complete in this genome:
Cysteine biosynthesis, serine => cysteine (M00021)
Methionine salvage pathway (M00034)
Cysteine biosynthesis, homocysteine + serine => cysteine (M00338)
Methionine biosynthesis, aspartate => homoserine => methionine (M00017)
